workspaceTestingODEs20thAug (franciscozorrilla/Chalmers-iGEM2018): Carnitine shuttle (cytosolic)
Organism: an organism or community that the file does not name
56 reactions.

1. HMR_2591, EC 2.3.1.21
   CoA + O-acetylcarnitine <=> acetyl-CoA + L-carnitine  (cytosol)

2. HMR_0159, EC 2.3.1.21
   butyryl-CoA + L-carnitine <=> CoA + O-butanoylcarnitine  (cytosol)

3. HMR_2594, EC 2.3.1.21
   CoA + O-propanoylcarnitine <=> L-carnitine + propanoyl-CoA  (cytosol)

4. HMR_2599, EC 2.3.1.21
   CoA + malonyl-carnitin <=> L-carnitine + malonyl-CoA  (cytosol)

5. Carnitine O-Palmitoyltransferase (HMR_2602), EC 2.3.1.21
   CoA + dodecanoylcarnitine <=> lauroyl-CoA + L-carnitine  (cytosol)

6. HMR_2605, EC 2.3.1.21
   CoA + tridecanoylcarnitine <=> L-carnitine + tridecanoyl-CoA  (cytosol)

7. Carnitine O-Palmitoyltransferase (HMR_2608), EC 2.3.1.21
   CoA + tetradecanoylcarnitine <=> L-carnitine + myristoyl-CoA  (cytosol)

8. Carnitine O-Palmitoyltransferase (HMR_2611), EC 2.3.1.21
   (9E)-tetradecenoyl-CoA + L-carnitine <=> CoA + tetradecenoylcarnitine(5)  (cytosol)

9. HMR_2614, EC 2.3.1.21
   (7Z)-tetradecenoyl-CoA + L-carnitine <=> CoA + tetradecenoylcarnitine(7)  (cytosol)

10. Carnitine O-Palmitoyltransferase (HMR_2620), EC 2.3.1.21
   5-tetradecenoyl-CoA + L-carnitine <=> CoA + tetradecenoylcarnitine(9)  (cytosol)

11. HMR_2623, EC 2.3.1.21
   CoA + pentadecanoylcarnitine <=> L-carnitine + pentadecanoyl-CoA  (cytosol)

12. HMR_2626, EC 2.3.1.21
   CoA + L-palmitoylcarnitine <=> L-carnitine + palmitoyl-CoA  (cytosol)

13. Carnitine O-Palmitoyltransferase (HMR_2633), EC 2.3.1.21
   7-hexadecenoyl-CoA + L-carnitine <=> CoA + hexadecenoylcarnitine(9)  (cytosol)

14. HMR_2636, EC 2.3.1.21
   CoA + palmitoleoyl-carnitine <=> L-carnitine + palmitoleoyl-CoA  (cytosol)

15. HMR_2642, EC 2.3.1.21
   CoA + heptadecanoylcarnitine <=> heptadecanoyl-CoA + L-carnitine  (cytosol)

16. Carnitine O-Palmitoyltransferase (HMR_2648), EC 2.3.1.21
   (10Z)-heptadecenoyl-CoA + L-carnitine <=> CoA + heptadecenoylcarnitine(7)  (cytosol)

17. Carnitine O-Palmitoyltransferase (HMR_2651), EC 2.3.1.21
   9-heptadecenoyl-CoA + L-carnitine <=> CoA + heptadecenoylcarnitine(8)  (cytosol)

18. HMR_2654, EC 2.3.1.21
   CoA + stearoylcarnitine <=> L-carnitine + stearoyl-CoA  (cytosol)

19. Carnitine O-Palmitoyltransferase (HMR_2657), EC 2.3.1.21
   (13Z)-octadecenoyl-CoA + L-carnitine <=> CoA + octadecenoylcarnitine(5)  (cytosol)

20. HMR_2660, EC 2.3.1.21
   CoA + octadecenoylcarnitine(7) <=> cis-vaccenoyl-CoA + L-carnitine  (cytosol)

21. HMR_2663, EC 2.3.1.21
   CoA + L-oleoylcarnitine <=> L-carnitine + oleoyl-CoA  (cytosol)

22. Carnitine O-Palmitoyltransferase (HMR_2666), EC 2.3.1.21
   (9E)-octadecenoyl-CoA + L-carnitine <=> (9E)-octadecenoylcarnitine + CoA  (cytosol)

23. Carnitine O-Palmitoyltransferase (HMR_2669), EC 2.3.1.21
   (7Z)-octadecenoyl-CoA + L-carnitine <=> CoA + octadecenoylcarnitine(11)  (cytosol)

24. HMR_2672, EC 2.3.1.21
   (6Z,9Z)-octadecadienoyl-CoA + L-carnitine <=> (6Z,9Z)-octadecadienoylcarnitine + CoA  (cytosol)

25. Carnitine O-Palmitoyltransferase (HMR_2675), EC 2.3.1.21
   CoA + nonadecanoylcarnitine <=> L-carnitine + nonadecanoyl-CoA  (cytosol)

26. HMR_2678, EC 2.3.1.21
   CoA + eicosanoylcarnitine <=> eicosanoyl-CoA + L-carnitine  (cytosol)

27. Carnitine O-Palmitoyltransferase (HMR_2681), EC 2.3.1.21
   (13Z)-eicosenoyl-CoA + L-carnitine <=> CoA + eicosenoylcarnitine(7)  (cytosol)

28. Carnitine O-Palmitoyltransferase (HMR_2684), EC 2.3.1.21
   (11Z)-eicosenoyl-CoA + L-carnitine <=> CoA + eicosenoylcarnitine(9)  (cytosol)

29. Carnitine O-Palmitoyltransferase (HMR_2687), EC 2.3.1.21
   9-eicosenoyl-CoA + L-carnitine <=> CoA + eicosenoylcarnitine(11)  (cytosol)

30. Carnitine O-Palmitoyltransferase (HMR_2690), EC 2.3.1.21
   (8Z,11Z)-eicosadienoyl-CoA + L-carnitine <=> (8Z,11Z)-eicosadienoylcarnitine + CoA  (cytosol)

31. Carnitine O-Palmitoyltransferase (HMR_2693), EC 2.3.1.21
   (5Z,8Z,11Z)-eicosatrienoyl-CoA + L-carnitine <=> (5Z,8Z,11Z)-eicosatrienoylcarnitine + CoA  (cytosol)

32. Carnitine O-Palmitoyltransferase (HMR_2699), EC 2.3.1.21
   CoA + heneicosanoylcarnitine <=> heneicosanoyl-CoA + L-carnitine  (cytosol)

33. Carnitine O-Palmitoyltransferase (HMR_2702), EC 2.3.1.21
   CoA + docosanoylcarnitine <=> docosanoyl-CoA + L-carnitine  (cytosol)

34. Carnitine O-Palmitoyltransferase (HMR_2705), EC 2.3.1.21
   (13Z)-docosenoyl-CoA + L-carnitine <=> CoA + docosenoylcarnitine  (cytosol)

35. Carnitine O-Palmitoyltransferase (HMR_2708), EC 2.3.1.21
   (11Z)-docosenoyl-CoA + L-carnitine <=> CoA + docosenoylcarnitine(11)  (cytosol)

36. Carnitine O-Palmitoyltransferase (HMR_2711), EC 2.3.1.21
   CoA + octadecatrienoylcarnitine <=> L-carnitine + linolenoyl-CoA  (cytosol)

37. HMR_2714, EC 2.3.1.21
   (6Z,9Z,12Z,15Z)-octadecatetraenoyl-CoA + L-carnitine <=> (6Z,9Z,12Z,15Z)-octadecatetraenoylcarnitine + CoA  (cytosol)

38. HMR_2717, EC 2.3.1.21
   (8Z,11Z,14Z,17Z)-eicosatetraenoyl-CoA + L-carnitine <=> (8Z,11Z,14Z,17Z)-eicosatetraenoylcarnitine + CoA  (cytosol)

39. HMR_2720, EC 2.3.1.21
   (5Z,8Z,11Z,14Z,17Z)-eicosapentaenoyl-CoA + L-carnitine <=> (5Z,8Z,11Z,14Z,17Z)-eicosapentaenoylcarnitine + CoA  (cytosol)

40. HMR_2726, EC 2.3.1.21
   (7Z,10Z,13Z,16Z,19Z)-docosapentaenoyl-CoA + L-carnitine <=> (7Z,10Z,13Z,16Z,19Z)-docosapentaenoylcarnitine + CoA  (cytosol)

41. HMR_2730, EC 2.3.1.21
   (4Z,7Z,10Z,13Z,16Z,19Z)-docosahexaenoyl-CoA + L-carnitine <=> CoA + docosahexaenoylcarnitine  (cytosol)

42. Carnitine O-Palmitoyltransferase (HMR_2733), EC 2.3.1.21
   (11Z,14Z,17Z)-eicosatrienoyl-CoA + L-carnitine <=> (11Z,14Z,17Z)-eicosatrienoylcarnitine + CoA  (cytosol)

43. Carnitine O-Palmitoyltransferase (HMR_2736), EC 2.3.1.21
   13,16,19-docosatrienoyl-CoA + L-carnitine <=> 13,16,19-docosatrienoylcarnitine + CoA  (cytosol)

44. Carnitine O-Palmitoyltransferase (HMR_2739), EC 2.3.1.21
   10,13,16,19-docosatetraenoyl-CoA + L-carnitine <=> 10,13,16,19-docosatetraenoylcarnitine + CoA  (cytosol)

45. HMR_2742, EC 2.3.1.21
   CoA + linoleic-carnitine <=> L-carnitine + linoleoyl-CoA  (cytosol)

46. HMR_2746, EC 2.3.1.21
   CoA + gamma-linolenoylcarnitine <=> gamma-linolenoyl-CoA + L-carnitine  (cytosol)

47. HMR_2752, EC 2.3.1.21
   CoA + eicosatrienoylcarnitine <=> dihomo-gamma-linolenoyl-CoA + L-carnitine  (cytosol)

48. HMR_2755, EC 2.3.1.21
   arachidonyl-carnitine + CoA <=> arachidonyl-CoA + L-carnitine  (cytosol)

49. HMR_2759, EC 2.3.1.21
   (7Z,10Z,13Z,16Z)-docosatetraenoyl-CoA + L-carnitine <=> CoA + ocosatetraenoylcarnitine  (cytosol)

50. HMR_2762, EC 2.3.1.21
   (4Z,7Z,10Z,13Z,16Z)-docosapentaenoyl-CoA + L-carnitine <=> (4Z,7Z,10Z,13Z,16Z)-docosapentaenoylcarnitine + CoA  (cytosol)

51. Carnitine O-Palmitoyltransferase (HMR_2768), EC 2.3.1.21
   (11Z,14Z)-eicosadienoyl-CoA + L-carnitine <=> CoA + eicosadienoylcarnitine  (cytosol)

52. Carnitine O-Palmitoyltransferase (HMR_2771), EC 2.3.1.21
   (13Z,16Z)-docosadienoyl-CoA + L-carnitine <=> (13Z,16Z)-docosadienoylcarnitine + CoA  (cytosol)

53. Carnitine O-Palmitoyltransferase (HMR_2774), EC 2.3.1.21
   10,13,16-docosatrienoyl-CoA + L-carnitine <=> 10,13,16-docosatrienoylcarnitine + CoA  (cytosol)

54. HMR_2877, EC 2.3.1.21
   12,15,18,21-tetracosatetraenoyl-CoA + L-carnitine <=> 12,15,18,21-tetracosatetraenoylcarnitine + CoA  (cytosol)

55. HMR_3032, EC 2.3.1.21
   CoA + L-octanoylcarnitine <=> L-carnitine + octanoyl-CoA  (cytosol)

56. HMR_3521
   4(R),8-dimethyl-nonanoyl-CoA + L-carnitine <=> 4,8-dimethylnonanoylcarnitine + CoA  (cytosol)